Gut microbiome atlas model msp_0176: Galactose metabolism
Organism: Prevotella sp. P4-65 & P4-76 & P5-60 & P5-119 & P5-125 & CAG:592 (metagenomic species pangenome msp_0176)
20 reactions.
The model file names no subsystems; reactions are grouped by the subsystem or pathway that their identifiers have in BiGG, VMH, KEGG or MetaCyc, so a group may be only a fragment of its pathway.

1. UDPglucose 4-epimerase, EC 5.1.3.2
   UDP-glucose <-> UDP-galactose  (cytosol)

2. UDP-D-galactopyranose furanomutase, EC 5.4.99.9
   UDP-galactose <-> UDP-D-galacto-1,4-furanose  (cytosol)

3. Galactosylglycerol galactohydrolase, EC 3.2.1.22
   H2O + Galactosylglycerol -> Glycerol + Galactose  (cytosol)

4. ATP:D-galactose 1-phosphotransferase, EC 2.7.1.6
   ATP + Galactose -> ADP + D-Galactose 1-phosphate  (cytosol)

5. 1-alpha-D-Galactosyl-myo-inositol galactohydrolase, EC 3.2.1.22
   H2O + Galactinol -> Galactose + L-Inositol  (cytosol)

6. Epimelibiose galactohydrolase, EC 3.2.1.22
   H2O + Epimelibiose -> Galactose + D-Mannose  (cytosol)

7. Melibiitol galactohydrolase, EC 3.2.1.22
   H2O + Melibiitol -> Galactose + Sorbitol  (cytosol)

8. a-galactosidase (stachyose), EC 3.2.1.22
   H2O + Stachyose -> Galactose + Melitose  (cytosol)

9. Raffinose galactohydrolase, EC 3.2.1.22
   H2O + Melitose -> Sucrose + Galactose  (cytosol)

10. alpha-D-Glucoside glucohydrolase, EC 3.2.1.20, 3.2.1.26, 3.2.1.48
   H2O + Sucrose -> D-Glucose + D-Fructose  (cytosol)

11. Raffinose fructohydrolase, EC 3.2.1.26
   H2O + Melitose -> D-Fructose + Melibiose  (cytosol)

12. alpha-D-Glucoside glucohydrolase, EC 3.2.1.20, 3.2.1.22
   H2O + Melibiose -> D-Glucose + Galactose  (cytosol)

13. Stachyose fructohydrolase, EC 3.2.1.26
   H2O + Stachyose -> D-Fructose + Manninotriose  (cytosol)

14. rxn03838, EC 3.2.1.22
   H2O + Manninotriose -> Galactose + Melibiose  (cytosol)

15. Protein-N(pai)-phosphohistidine:sugar N(pai)-phosphotransferase, EC 2.7.1.69
   H+ + Dulcose + Protein N-pros-phosphohistidine -> Galactitol 1-phosphate + Protein histidine  (cytosol)

16. Galactitol-1-phosphate:NAD oxidoreductase, EC 1.1.1.251
   NAD + Galactitol 1-phosphate <-> NADH + H+ + D-Tagatose 6-phosphate  (cytosol)

17. ATP:D-tagatose-6-phosphate 1-phosphotransferase, EC 2.7.1.11, 2.7.1.144, 2.7.1.145, 2.7.1.56
   ATP + D-Tagatose 6-phosphate -> ADP + D-Tagatose 1,6-biphosphate  (cytosol)

18. ITP:D-Tagatose 6-phosphate 1-phosphotransferase, EC 2.7.1.11
   ITP + D-Tagatose 6-phosphate <-> IDP + D-Tagatose 1,6-biphosphate  (cytosol)

19. CTP:D-Tagatose 6-phosphate 1-phosphotransferase, EC 2.7.1.11
   CTP + D-Tagatose 6-phosphate -> CDP + D-Tagatose 1,6-biphosphate  (cytosol)

20. UTP:D-Tagatose 6-phosphate 1-phosphotransferase, EC 2.7.1.11
   UTP + D-Tagatose 6-phosphate -> UDP + D-Tagatose 1,6-biphosphate  (cytosol)